Sulfur cycle - Demequina capsici
KEGG pathway dcp01320
Organism: Demequina capsici (Prokaryotes > Bacteria > Actinomycetota > Demequina)
Projected from a reference pathway through KEGG orthologs, so not all of it need apply to this organism.
Class: Pathway map

Assimilatory sulfate reduction, sulfate => H2S (module M00176, complete in this genome):
1. Sulfate => Adenylyl sulfate. ATP + Sulfate <=> Diphosphate + Adenylyl sulfate (R00529, EC 2.7.7.4). Catalysed by bifunctional enzyme CysN/CysC: cysN (RN607_13340); sulfate adenylyltransferase subunit 2: cysD (RN607_13335).
2. Adenylyl sulfate => 3'-Phosphoadenylyl sulfate. ATP + Adenylyl sulfate <=> ADP + 3'-Phosphoadenylyl sulfate (R00509, EC 2.7.1.25). Catalysed by bifunctional enzyme CysN/CysC: cysN.
3. 3'-Phosphoadenylyl sulfate => Sulfite. Thioredoxin + 3'-Phosphoadenylyl sulfate <=> Thioredoxin disulfide + Sulfite + Adenosine 3',5'-bisphosphate (R02021, EC 1.8.4.8). Catalysed by phosphoadenosine phosphosulfate reductase: RN607_12380.
4. Sulfite => Hydrogen sulfide. Hydrogen sulfide + 6 Oxidized ferredoxin + 3 H2O <=> Sulfite + 6 Reduced ferredoxin + 6 H+ (R00859, EC 1.8.7.1). Catalysed by sulfite reductase (ferredoxin): RN607_12375.

Further reactions:
  Hydrogen sulfide => L-Cysteine. O-Acetyl-L-serine + Hydrogen sulfide <=> L-Cysteine + Acetate (R00897, EC 2.5.1.47). Catalysed by cysteine synthase: RN607_05690, cysK (RN607_09595).

Modules complete in this genome:
  Cysteine biosynthesis, serine => cysteine (M00021)
  Assimilatory sulfate reduction, sulfate => H2S (M00176)
